Streptomycin biosynthesis in an organism or community that the file does not name
Subsystem of 2014_05_13_dde_model (marichards/methanococcus), a genome-scale metabolic model of an organism or community that the file does not name. It holds 4 reactions and 2 genes.
The model file names no subsystems; reactions are grouped by the subsystem or pathway that their identifiers have in BiGG, VMH, KEGG or MetaCyc, so a group may be only a fragment of its pathway.

reaction | equation | compartment | EC | gene rule | PMID
dTTP:alpha-D-glucose-1-phosphate thymidylyltransferase | TTP + Glucose-1-phosphate => PPi + dTDPglucose | cytosol | 2.7.7.24 | mmp1076 | -
dTDPglucose 4,6-hydro-lyase | dTDPglucose => H2O + dTDP-4-oxo-6-deoxy-D-glucose | cytosol | 4.2.1.46 | mmp1090 | -
dTDP-4-dehydro-6-deoxy-D-glucose 3,5-epimerase | dTDP-4-oxo-6-deoxy-D-glucose => dTDP-4-oxo-L-rhamnose | cytosol | 5.1.3.13 | - | -
dTDP-6-deoxy-L-mannose:NADP+ 4-oxidoreductase | H + NADPH + dTDP-4-oxo-L-rhamnose => NADP + dTDP-rhamnose | cytosol | 1.1.1.133 | - | -